Vitamin A metabolism in Escherichia coli 97 0007
Subsystem of AGORA2 Escherichia coli 97 0007, a genome-scale metabolic model of Escherichia coli 97 0007, version 2.01. It holds 4 reactions and 9 genes.

- NAD+ + All-trans-Retinol ⇌ H+ + NADH + All-trans-Retinal in the cytosol. Retinol Dehydrogenase (All-Trans) (EC 1.1.1.1, 1.1.1.105), encoded by BD66_RS00955 or BD66_RS04830 or BD66_RS21185 or BD66_RS15970 or BD66_RS04385. Rhea 21287; KEGG R02124; MetaNetX MNXR103439.
- All-trans-Retinol ⇌ 11-cis-retinol in the cytosol. Retinol Isomerase (11-Cis) (EC 5.2.1.7), encoded by WP_001216325.1. MetaNetX MNXR104002.
- Palmitoyl-CoA (n-C16:0CoA) + 11-cis-retinol ⇌ 11-Cis-Retinyl-Palmitate + CoA in the cytosol. Long-Chain-Alcohol O-Fatty-Acyltransferase (EC 2.3.1.75, 2.3.1.76, 2.3.1.135), encoded by WP_000086716.1 or BD66_RS10975 or WP_000582946.1. KEGG R08381.
- Acyl coenzyme A + All-trans-Retinol ⇌ Retinyl Ester + CoA + H+ in the cytosol. Acyl-CoA:retinol O-acyltransferase, encoded by WP_000582946.1 or BD66_RS10975 or WP_000086716.1.

Genes: WP_000086716.1, BD66_RS10975, WP_000582946.1, BD66_RS00955, BD66_RS04830, BD66_RS21185, BD66_RS15970, BD66_RS04385, WP_001216325.1